Reactions with no subsystem in Saccharomyces cerevisiae S288C (part 7 of 122)
Subsystem of modelSCE_COL (edkerk/pcSecYeastSpecies), a genome-scale metabolic model of Saccharomyces cerevisiae S288C. It holds 21256 reactions and 874 genes.

reaction | equation | compartment | EC | gene rule | PMID
aldehyde dehydrogenase (indole-3-acetaldehyde, NADP) | H2O + NADP(+) + indol-3-ylacetaldehyde -> 2 H+ + NADPH + indole-3-acetate | mitochondrion | - | ALD5 [YER073W] | -
aldehyde dehydrogenase (indole-3-acetaldehyde, NADP) | H2O + NADP(+) + indol-3-ylacetaldehyde -> 2 H+ + NADPH + indole-3-acetate | mitochondrion | - | ALD4 [YOR374W] | -
malic enzyme (NADP) | NADP(+) + (S)-malate -> pyruvate + CO2 + NADPH | mitochondrion | - | MAE1 [YKL029C] | -
2-aceto-2-hydroxybutanoate synthase | pyruvate + H+ + 2-oxobutanoate -> (S)-2-acetyl-2-hydroxybutanoate + CO2 | mitochondrion | - | ILV6 [YCL009C] and ILV2 [YMR108W] | -
ketol-acid reductoisomerase (2-aceto-2-hydroxybutanoate) | H+ + (S)-2-acetyl-2-hydroxybutanoate + NADPH -> NADP(+) + (2R,3R)-2,3-dihydroxy-3-methylpentanoate | mitochondrion | - | ILV5 [YLR355C] | -
dihydroxy-acid dehydratase (2,3-dihydroxy-3-methylpentanoate) | (2R,3R)-2,3-dihydroxy-3-methylpentanoate -> H2O + (S)-3-methyl-2-oxopentanoate | mitochondrion | - | ILV3 [YJR016C] | -
isocitrate dehydrogenase | NADP(+) + isocitrate -> CO2 + NADPH + 2-oxoglutarate | mitochondrion | - | IDP1 [YDL066W] | -
2-aceto-2-hydroxybutanoate synthase | pyruvate + H+ + 2-oxobutanoate -> (S)-2-acetyl-2-hydroxybutanoate + CO2 | mitochondrion | - | ILV2 [YMR108W] | -
acetolactate synthase | 2 pyruvate + H+ -> CO2 + 2-acetyllactic acid | mitochondrion | - | ILV6 [YCL009C] and ILV2 [YMR108W] | -
acetohydroxy acid isomeroreductase | H+ + 2-acetyllactic acid + NADPH -> (R)-2,3-dihydroxy-3-methylbutanoate + NADP(+) | mitochondrion | - | ILV5 [YLR355C] | -
dihydroxy-acid dehydratase (2,3-dihydroxy-3-methylbutanoate) | (R)-2,3-dihydroxy-3-methylbutanoate -> H2O + 3-methyl-2-oxobutanoate | mitochondrion | - | ILV3 [YJR016C] | -
acetolactate synthase | 2 pyruvate + H+ -> CO2 + 2-acetyllactic acid | mitochondrion | - | ILV2 [YMR108W] | -
pyruvate dehydrogenase | pyruvate + NAD + CoA -> NADH + CO2 + acetyl-CoA | mitochondrion | - | PDB1 [YBR221C] and PDA1 [YER178W] and LPD1 [YFL018C] and PDX1 [YGR193C] and LAT1 [YNL071W] | -
citrate synthase | H2O + acetyl-CoA + oxaloacetate -> H+ + CoA + citrate | mitochondrion | - | CIT3 [YPR001W] | -
hydroxymethylglutaryl CoA synthase | H2O + acetyl-CoA + acetoacetyl-CoA -> H+ + CoA + 3-hydroxy-3-methylglutaryl-CoA | mitochondrion | - | ERG13 [YML126C] | -
N-acteylglutamate synthase | L-glutamate + acetyl-CoA -> H+ + CoA + N-acetyl-L-glutamate | mitochondrion | - | ARG7 [YMR062C] | -
N-acteylglutamate synthase | H+ + CoA + N-acetyl-L-glutamate -> L-glutamate + acetyl-CoA | mitochondrion | - | ARG2 [YJL071W] | -
succinyl-CoA:acetate CoA transferase | acetyl-CoA + succinate -> succinyl-CoA + acetate | mitochondrion | - | ACH1 [YBL015W] | -
5-aminolevulinate synthase | H+ + L-glycine + succinyl-CoA -> CO2 + CoA + 5-aminolevulinate | mitochondrion | - | HEM1 [YDR232W] | -
succinate-CoA ligase (ADP-forming) | phosphate + succinyl-CoA + ADP -> ATP + CoA + succinate | mitochondrion | - | LSC2 [YGR244C] and LSC1 [YOR142W] | -
fumarate reductase | FAD + succinate -> fumarate + FADH2 | mitochondrion | - | FRD1 [YEL047C] | -
fumarase | H2O + fumarate -> (S)-malate | mitochondrion | - | FUM1 [YPL262W] | -
fumarase | (S)-malate -> H2O + fumarate | mitochondrion | - | FUM1 [YPL262W] | -
fumarate reductase | fumarate + FADH2 -> FAD + succinate | mitochondrion | - | FRD1 [YEL047C] | -
succinate dehydrogenase (ubiquinone-6) | ubiquinone-6 + succinate -> ubiquinol-6 + fumarate | mitochondrion | - | SDH4 [YDR178W] and SDH9 [YJL045W] and SDH3 [YKL141W] and SDH2 [YLL041C] | -
succinate dehydrogenase (ubiquinone-6) | ubiquinol-6 + fumarate -> ubiquinone-6 + succinate | mitochondrion | - | SDH4 [YDR178W] and SDH9 [YJL045W] and SDH3 [YKL141W] and SDH2 [YLL041C] | -
succinate dehydrogenase (ubiquinone-6) | ubiquinone-6 + succinate -> ubiquinol-6 + fumarate | mitochondrion | - | SDH4 [YDR178W] and SDH3 [YKL141W] and SDH1 [YKL148C] and SDH2 [YLL041C] | -
succinate dehydrogenase (ubiquinone-6) | ubiquinol-6 + fumarate -> ubiquinone-6 + succinate | mitochondrion | - | SDH4 [YDR178W] and SDH3 [YKL141W] and SDH1 [YKL148C] and SDH2 [YLL041C] | -
succinate dehydrogenase (ubiquinone-6) | ubiquinone-6 + succinate -> ubiquinol-6 + fumarate | mitochondrion | - | SHH4 [YLR164W] and SDH9 [YJL045W] and SDH3 [YKL141W] and SDH2 [YLL041C] | -
succinate dehydrogenase (ubiquinone-6) | ubiquinol-6 + fumarate -> ubiquinone-6 + succinate | mitochondrion | - | SHH4 [YLR164W] and SDH9 [YJL045W] and SDH3 [YKL141W] and SDH2 [YLL041C] | -
succinate:NAD+ oxidoreductase | NAD + succinate -> H+ + NADH + fumarate | mitochondrion | - | OSM1 [YJR051W] | -
succinate:NAD+ oxidoreductase | H+ + NADH + fumarate -> NAD + succinate | mitochondrion | - | OSM1 [YJR051W] | - Closed in the default model.
malate dehydrogenase | NAD + (S)-malate -> H+ + NADH + oxaloacetate | mitochondrion | - | MDH1 [YKL085W] | -
2-methylcitrate synthase | H2O + oxaloacetate + propionyl-CoA -> H+ + CoA + 2-methylcitrate | mitochondrion | - | CIT3 [YPR001W] | -
aconitase | 2-methylcitrate -> (2S,3R)-3-hydroxybutane-1,2,3-tricarboxylic acid | mitochondrion | - | PDH1 [YPR002W] | -
aconitase | (2S,3R)-3-hydroxybutane-1,2,3-tricarboxylic acid -> 2-methylcitrate | mitochondrion | - | PDH1 [YPR002W] | -
methylisocitrate lyase | (2S,3R)-3-hydroxybutane-1,2,3-tricarboxylic acid -> pyruvate + succinate | mitochondrion | - | ICL2 [YPR006C] | -
malate dehydrogenase | H+ + NADH + oxaloacetate -> NAD + (S)-malate | mitochondrion | - | MDH1 [YKL085W] | -
malic enzyme (NAD) | NAD + (S)-malate -> pyruvate + NADH + CO2 | mitochondrion | - | MAE1 [YKL029C] | -
ornithine transacetylase | L-glutamate + N(2)-acetyl-L-ornithine -> N-acetyl-L-glutamate + ornithine | mitochondrion | - | ARG7 [YMR062C] | -
N-acteylglutamate synthase | H+ + CoA + N-acetyl-L-glutamate -> L-glutamate + acetyl-CoA | mitochondrion | - | ARG7 [YMR062C] | -
citrate hydroxymutase | isocitrate -> citrate | mitochondrion | - | ACO2 [YJL200C] | - Closed in the default model.
spontaneous cis-aconitate(3-) to trans-aconitate | cis-aconitate <-> trans-aconitate | mitochondrion | - | - | -
3-hydroxyacyl-thioester dehydratase (trans-but-2-enoyl-ACP) | 3-hydroxybutanoyl-ACP -> H2O + trans-but-2-enoyl-ACP | mitochondrion | - | HTD2 [YHR067W] | -
3-hydroxyacyl-thioester dehydratase (trans-but-2-enoyl-ACP) | H2O + trans-but-2-enoyl-ACP -> 3-hydroxybutanoyl-ACP | mitochondrion | - | HTD2 [YHR067W] | -
enoyl-ACP reductase (butanoyl-ACP) | H+ + NADPH + trans-but-2-enoyl-ACP -> NADP(+) + butanoyl-ACP | mitochondrion | - | ETR1 [YBR026C] | -
B-ketoacyl-ACP synthase (3-oxo-hexanoyl-ACP) | H+ + carboxyacetyl-ACP + butanoyl-ACP -> CO2 + ACP1 + 3-oxo-hexanoyl-ACP | mitochondrion | - | CEM1 [YER061C] and ACP1 [YKL192C] | -
3-oxoacyl-ACP reductase (3-hydroxyhexanoyl-ACP) | H+ + NADPH + 3-oxo-hexanoyl-ACP -> NADP(+) + 3-hydroxyhexanoyl-ACP | mitochondrion | - | OAR1 [YKL055C] | -
3-hydroxyacyl-thioester dehydratase (trans-hex-2-enoyl-ACP) | 3-hydroxyhexanoyl-ACP -> H2O + trans-hex-2-enoyl-ACP | mitochondrion | - | HTD2 [YHR067W] | -
3-hydroxyacyl-thioester dehydratase (trans-hex-2-enoyl-ACP) | H2O + trans-hex-2-enoyl-ACP -> 3-hydroxyhexanoyl-ACP | mitochondrion | - | HTD2 [YHR067W] | -
enoyl-ACP reductase (hexanoyl-ACP) | H+ + NADPH + trans-hex-2-enoyl-ACP -> NADP(+) + hexanoyl-ACP | mitochondrion | - | ETR1 [YBR026C] | -
B-ketoacyl-ACP synthase (3-oxo-octanoyl-ACP) | H+ + carboxyacetyl-ACP + hexanoyl-ACP -> CO2 + ACP1 + 3-oxo-octanoyl-ACP | mitochondrion | - | CEM1 [YER061C] and ACP1 [YKL192C] | -
3-oxoacyl-ACP reductase (3-hydroxyoctanoyl-ACP) | H+ + NADPH + 3-oxo-octanoyl-ACP -> NADP(+) + 3-hydroxyoctanoyl-ACP | mitochondrion | - | OAR1 [YKL055C] | -
3-hydroxyacyl-thioester dehydratase (trans-oct-2-enoyl-ACP) | 3-hydroxyoctanoyl-ACP -> H2O + trans-oct-2-enoyl-ACP | mitochondrion | - | HTD2 [YHR067W] | -
3-hydroxyacyl-thioester dehydratase (trans-oct-2-enoyl-ACP) | H2O + trans-oct-2-enoyl-ACP -> 3-hydroxyoctanoyl-ACP | mitochondrion | - | HTD2 [YHR067W] | -
enoyl-ACP reductase (octanoyl-ACP) | H+ + NADPH + trans-oct-2-enoyl-ACP -> NADP(+) + octanoyl-ACP | mitochondrion | - | ETR1 [YBR026C] | -
tetrahydrofolate aminomethyltransferase | H2O + 5,10-methenyl-THF -> H+ + 5-formyltetrahydrofolic acid | mitochondrion | - | GCV3 [YAL044C] and GCV1 [YDR019C] and LPD1 [YFL018C] and GCV2 [YMR189W] | -
5-formethyltetrahydrofolate cyclo-ligase | ATP + 5-formyltetrahydrofolic acid -> phosphate + ADP + 5,10-methenyl-THF | mitochondrion | - | FAU1 [YER183C] | -
glycine-cleavage complex (lipoamide) | NAD + dihydrolipoamide -> H+ + NADH + lipoamide | mitochondrion | - | KGD2 [YDR148C] and LPD1 [YFL018C] and KGD1 [YIL125W] | -
Aspartyl-tRNA synthetase | ATP + L-aspartate + tRNA(Asp) -> AMP + diphosphate + Asp-tRNA(Asp) | mitochondrion | - | MSD1 [YPL104W] | -
isoleucyl-tRNA synthetase | ATP + L-isoleucine + tRNA(Ile) -> AMP + diphosphate + Ile-tRNA(Ile) | mitochondrion | - | ISM1 [YPL040C] | -
leucyl-tRNA synthetase | ATP + L-leucine + tRNA(Leu) -> AMP + diphosphate + Leu-tRNA(Leu) | mitochondrion | - | NAM2 [YLR382C] | -
3',5'-cyclic-nucleotide phosphodiesterase | H2O + 3',5'-cyclic dAMP -> H+ + dAMP | cytoplasm | - | PDE2 [YOR360C] | -
3',5'-cyclic-nucleotide phosphodiesterase | H2O + 3',5'-cyclic IMP -> H+ + IMP | cytoplasm | - | PDE2 [YOR360C] | -
3',5'-cyclic-nucleotide phosphodiesterase | H2O + 3',5'-cyclic GMP -> H+ + GMP | cytoplasm | - | PDE2 [YOR360C] | -
3',5'-cyclic-nucleotide phosphodiesterase | H2O + 3',5'-cyclic CMP -> H+ + CMP | cytoplasm | - | PDE2 [YOR360C] | -
3-hexaprenyl-4,5-dihydroxybenzoate hydroxylase | 3-hexaprenyl-4-hydroxybenzoic acid + 0.5 oxygen -> 3-hexaprenyl-4,5-dihydroxybenzoic acid | cytoplasm | - | YAH1 [YPL252C] | -
3-hexaprenyl-4,5-dihydroxybenzoate hydroxylase | 3-hexaprenyl-4-hydroxybenzoic acid + 0.5 oxygen -> 3-hexaprenyl-4,5-dihydroxybenzoic acid | cytoplasm | - | ARH1 [YDR376W] | -
4-hydroxy-L-threonine synthase | H2O + 4-(phosphonooxy)-L-threonine -> phosphate + 4-hydroxy-L-threonine | cytoplasm | - | THR4 [YCR053W] | -
4-hydroxybenzoate formation | H2O + 4-hydroxybenzoyl-CoA -> H+ + CoA + 4-hydroxybenzoate | mitochondrion | - | - | -
hydroxybenzoate octaprenyltransferase | 4-hydroxybenzoate + hexaprenyl diphosphate -> diphosphate + 3-hexaprenyl-4-hydroxybenzoic acid | mitochondrion | - | COQ2 [YNR041C] | -
5'-nucleotidase (CMP) | H2O + CMP -> phosphate + cytidine | cytoplasm | - | PHM8 [YER037W] | -
cytidine deaminase | H+ + H2O + cytidine -> ammonium + uridine | cytoplasm | - | CDD1 [YLR245C] | -
cytidine kinase (GTP) | cytidine + GTP -> H+ + CMP + GDP | cytoplasm | - | URK1 [YNR012W] | -
5'-nucleotidase (CMP) | H2O + CMP -> phosphate + cytidine | cytoplasm | - | SDT1 [YGL224C] | -
5-formethyltetrahydrofolate cyclo-ligase | ATP + 5-formyltetrahydrofolic acid -> phosphate + ADP + 5,10-methenyl-THF | cytoplasm | - | FAU1 [YER183C] | -
acetyl-CoA synthetase nuclear | acetate + ATP + CoA -> acetyl-CoA + AMP + diphosphate | nucleus | - | ACS2 [YLR153C] | -
homocitrate synthase | acetyl-CoA + 2-oxoglutarate + H2O -> CoA + H+ + homocitrate | nucleus | - | LYS21 [YDL131W] | -
homocitrate synthase | acetyl-CoA + 2-oxoglutarate + H2O -> CoA + H+ + homocitrate | nucleus | - | LYS20 [YDL182W] | -
acid phosphatase (secreted) | FMN + H2O -> phosphate + riboflavin | extracellular | - | PHO5 [YBR093C] | -
acid phosphatase (secreted) | FMN + H2O -> phosphate + riboflavin | extracellular | - | PHO11 [YAR071W] | -
acid phosphatase (secreted) | FMN + H2O -> phosphate + riboflavin | extracellular | - | PHO3 [YBR092C] | -
acid phosphatase (secreted) | FMN + H2O -> phosphate + riboflavin | extracellular | - | PHO12 [YHR215W] | -
acyl carrier protein synthase | H2O + CoA -> 2 H+ + adenosine 3',5'-bismonophosphate + pantetheine 4'-phosphate | mitochondrion | - | PPT2 [YPL148C] | -
panthetheine-phosphate adenylyltransferase | H+ + ATP + pantetheine 4'-phosphate -> diphosphate + 3'-dephospho-CoA | mitochondrion | - | - | -
dephospho-CoA kinase | ATP + 3'-dephospho-CoA -> H+ + CoA + ADP | mitochondrion | - | CAB5 [YDR196C] | -
acyl-CoA oxidase (hexacosanoyl-CoA) | oxygen + hexacosanoyl-CoA -> hydrogen peroxide + trans-hexacos-2-enoyl-CoA | peroxisome | - | POX1 [YGL205W] | -
2-enoyl-CoA hydratase (3-hydroxyhexacosanoyl-CoA) | trans-hexacos-2-enoyl-CoA + H2O -> (S)-3-hydroxyhexacosanoyl-CoA | peroxisome | - | FOX2 [YKR009C] | -
3-hydroxyacyl-CoA dehydrogenase (3-oxohexacosanoyl-CoA) | NAD + (S)-3-hydroxyhexacosanoyl-CoA -> H+ + NADH + 3-oxohexacosanoyl-CoA | peroxisome | - | FOX2 [YKR009C] | -
acetyl-CoA C-acyltransferase (tetracosanoyl-CoA) | CoA + 3-oxohexacosanoyl-CoA -> acetyl-CoA + tetracosanoyl-CoA | peroxisome | - | POT1 [YIL160C] | -
carnitine O-acetyltransferase | acetyl-CoA + (R)-carnitine -> CoA + O-acetylcarnitine | peroxisome | - | CAT2 [YML042W] | -
citrate synthase, peroxisomal | acetyl-CoA + oxaloacetate + H2O -> H+ + CoA + citrate | peroxisome | - | CIT2 [YCR005C] | -
malate synthase | acetyl-CoA + H2O + glyoxylate -> H+ + CoA + (S)-malate | peroxisome | - | MLS1 [YNL117W] | -
malate dehydrogenase, peroxisomal | NAD + (S)-malate -> H+ + NADH + oxaloacetate | peroxisome | - | MDH3 [YDL078C] | -
aspartate transaminase | L-glutamate + oxaloacetate -> 2-oxoglutarate + L-aspartate | peroxisome | - | AAT2 [YLR027C] | -
aspartate transaminase | 2-oxoglutarate + L-aspartate -> L-glutamate + oxaloacetate | peroxisome | - | AAT2 [YLR027C] | -
tyrosine transaminase | L-glutamate + 3-(4-hydroxyphenyl)pyruvate -> 2-oxoglutarate + L-tyrosine | peroxisome | - | AAT2 [YLR027C] | -
L-erythro-4-hydroxyglutamate:2-oxoglutarate aminotransferase | 2-oxoglutarate + erythro-4-hydroxy-L-glutamic acid -> L-glutamate + 4-hydroxy-2-oxoglutarate | peroxisome | - | AAT2 [YLR027C] | -
malate dehydrogenase, peroxisomal | H+ + NADH + oxaloacetate -> NAD + (S)-malate | peroxisome | - | MDH3 [YDL078C] | -
acyl-CoA oxidase (tetracosanoyl-CoA) | tetracosanoyl-CoA + oxygen -> hydrogen peroxide + trans-tetracos-2-enoyl-CoA | peroxisome | - | POX1 [YGL205W] | -
2-enoyl-CoA hydratase (3-hydroxytetracosanoyl-CoA) | H2O + trans-tetracos-2-enoyl-CoA -> (R)-3-hydroxytetracosanoyl-CoA | peroxisome | - | FOX2 [YKR009C] | -
3-hydroxyacyl-CoA dehydrogenase (3-oxotetracosanoyl-CoA) | NAD + (R)-3-hydroxytetracosanoyl-CoA -> H+ + NADH + 3-oxotetracosanoyl-CoA | peroxisome | - | FOX2 [YKR009C] | -
acetyl-CoA C-acyltransferase (docosanoyl-CoA) | CoA + 3-oxotetracosanoyl-CoA -> acetyl-CoA + docosanoyl-CoA | peroxisome | - | POT1 [YIL160C] | -
acyl-CoA oxidase (docosanoyl-CoA) | oxygen + docosanoyl-CoA -> hydrogen peroxide + trans-docos-2-enoyl-CoA | peroxisome | - | POX1 [YGL205W] | -
2-enoyl-CoA hydratase (3-hydroxydocosanoyl-CoA) | H2O + trans-docos-2-enoyl-CoA -> (R)-3-hydroxydocosanoyl-CoA | peroxisome | - | FOX2 [YKR009C] | -
3-hydroxyacyl-CoA dehydrogenase (3-oxodocosanoyl-CoA) | NAD + (R)-3-hydroxydocosanoyl-CoA -> H+ + NADH + 3-oxodocosanoyl-CoA | peroxisome | - | FOX2 [YKR009C] | -
acetyl-CoA C-acyltransferase (icosanoyl-CoA) | CoA + 3-oxodocosanoyl-CoA -> acetyl-CoA + icosanoyl-CoA | peroxisome | - | POT1 [YIL160C] | -
acyl-CoA oxidase (icosanoyl-CoA) | oxygen + icosanoyl-CoA -> hydrogen peroxide + trans-icos-2-enoyl-CoA | peroxisome | - | POX1 [YGL205W] | -
2-enoyl-CoA hydratase (3-hydroxyicosanoyl-CoA) | H2O + trans-icos-2-enoyl-CoA -> (R)-3-hydroxyicosanoyl-CoA | peroxisome | - | FOX2 [YKR009C] | -
3-hydroxyacyl-CoA dehydrogenase (3-oxoicosanoyl-CoA) | NAD + (R)-3-hydroxyicosanoyl-CoA -> H+ + NADH + 3-oxoicosanoyl-CoA | peroxisome | - | FOX2 [YKR009C] | -
acetyl-CoA C-acyltransferase (stearoyl-CoA) | CoA + 3-oxoicosanoyl-CoA -> acetyl-CoA + stearoyl-CoA | peroxisome | - | POT1 [YIL160C] | -
acyl-CoA oxidase (octadecanoyl-CoA) | oxygen + stearoyl-CoA -> hydrogen peroxide + trans-octadec-2-enoyl-CoA | peroxisome | - | POX1 [YGL205W] | -
2-enoyl-CoA hydratase (3-hydroxyoctadecanoyl-CoA) | trans-octadec-2-enoyl-CoA + H2O -> 3-hydroxyoctadecanoyl-CoA | peroxisome | - | FOX2 [YKR009C] | -
3-hydroxyacyl-CoA dehydrogenase (3-oxooctadecanoyl-CoA) | NAD + 3-hydroxyoctadecanoyl-CoA -> H+ + NADH + 3-oxooctadecanoyl-CoA | peroxisome | - | FOX2 [YKR009C] | -
acetyl-CoA C-acyltransferase (palmitoyl-CoA) | 3-oxooctadecanoyl-CoA + CoA -> acetyl-CoA + palmitoyl-CoA | peroxisome | - | POT1 [YIL160C] | -
acyl-CoA oxidase (hexadecanoyl-CoA) | palmitoyl-CoA + oxygen -> hydrogen peroxide + hexadec-2-enoyl-CoA | peroxisome | - | POX1 [YGL205W] | -
2-enoyl-CoA hydratase (3-hydroxyhexadecanoyl-CoA) | hexadec-2-enoyl-CoA + H2O -> (S)-3-hydroxypalmitoyl-CoA | peroxisome | - | FOX2 [YKR009C] | -
3-hydroxyacyl-CoA dehydrogenase (3-oxohexadecanoyl-CoA) | NAD + (S)-3-hydroxypalmitoyl-CoA -> H+ + NADH + 3-oxopalmitoyl-CoA | peroxisome | - | FOX2 [YKR009C] | -
acetyl-CoA C-acyltransferase (myristoyl-CoA) | CoA + 3-oxopalmitoyl-CoA -> acetyl-CoA + myristoyl-CoA | peroxisome | - | POT1 [YIL160C] | -
acyl-CoA oxidase (tetradecanoyl-CoA) | myristoyl-CoA + oxygen -> hydrogen peroxide + trans-tetradec-2-enoyl-CoA | peroxisome | - | POX1 [YGL205W] | -
2-enoyl-CoA hydratase (3-hydroxytetradecanoyl-CoA) | trans-tetradec-2-enoyl-CoA + H2O -> (S)-3-hydroxytetradecanoyl-CoA | peroxisome | - | FOX2 [YKR009C] | -
3-hydroxyacyl-CoA dehydrogenase (3-oxotetradecanoyl-CoA) | (S)-3-hydroxytetradecanoyl-CoA + NAD -> 3-oxotetradecanoyl-CoA + H+ + NADH | peroxisome | - | FOX2 [YKR009C] | -
acetyl-CoA C-acyltransferase (lauroyl-CoA) | 3-oxotetradecanoyl-CoA + CoA -> acetyl-CoA + lauroyl-CoA | peroxisome | - | POT1 [YIL160C] | -
acyl-CoA oxidase (dodecanoyl-CoA) | lauroyl-CoA + oxygen -> hydrogen peroxide + trans-dodec-2-enoyl-CoA | peroxisome | - | POX1 [YGL205W] | -
2-enoyl-CoA hydratase (3-hydroxydodecanoyl-CoA) | trans-dodec-2-enoyl-CoA + H2O -> (R)-3-hydroxylauroyl-CoA | peroxisome | - | FOX2 [YKR009C] | -
3-hydroxyacyl-CoA dehydrogenase (3-oxododecanoyl-CoA) | NAD + (R)-3-hydroxylauroyl-CoA -> H+ + NADH + 3-oxolauroyl-CoA | peroxisome | - | FOX2 [YKR009C] | -
acetyl-CoA C-acyltransferase (decanoyl-CoA) | CoA + 3-oxolauroyl-CoA -> acetyl-CoA + decanoyl-CoA | peroxisome | - | POT1 [YIL160C] | -
acyl-CoA oxidase (decanoyl-CoA) | decanoyl-CoA + oxygen -> hydrogen peroxide + trans-dec-2-enoyl-CoA | peroxisome | - | POX1 [YGL205W] | -
2-enoyl-CoA hydratase (3-hydroxydecanoyl-CoA) | trans-dec-2-enoyl-CoA + H2O -> (R)-3-hydroxydecanoyl-CoA | peroxisome | - | FOX2 [YKR009C] | -
3-hydroxyacyl-CoA dehydrogenase (3-oxodecanoyl-CoA) | NAD + (R)-3-hydroxydecanoyl-CoA -> H+ + NADH + 3-oxodecanoyl-CoA | peroxisome | - | FOX2 [YKR009C] | -
acetyl-CoA C-acyltransferase (octanoyl-CoA) | CoA + 3-oxodecanoyl-CoA -> acetyl-CoA + octanoyl-CoA | peroxisome | - | POT1 [YIL160C] | -
fatty-acid--CoA ligase (octanoate) | octanoyl-CoA + AMP + diphosphate -> CoA + ATP + octanoate | peroxisome | - | FAA2 [YER015W] | -
fatty-acid--CoA ligase (octanoate) | CoA + ATP + octanoate -> octanoyl-CoA + AMP + diphosphate | peroxisome | - | FAA2 [YER015W] | -
peroxisomal acyl-CoA thioesterase | octanoyl-CoA + H2O -> H+ + CoA + octanoate | peroxisome | - | TES1 [YJR019C] | -
acyl-CoA oxidase (octanoyl-CoA) | octanoyl-CoA + oxygen -> hydrogen peroxide + trans-oct-2-enoyl-CoA | peroxisome | - | POX1 [YGL205W] | -
2-enoyl-CoA hydratase (3-hydroxyoctanoyl-CoA) | H2O + trans-oct-2-enoyl-CoA -> (R)-3-hydroxyoctanoyl-CoA | peroxisome | - | FOX2 [YKR009C] | -
3-hydroxyacyl-CoA dehydrogenase (3-oxooctanoyl-CoA) | NAD + (R)-3-hydroxyoctanoyl-CoA -> H+ + NADH + 3-oxooctanoyl-CoA | peroxisome | - | FOX2 [YKR009C] | -
acetyl-CoA C-acyltransferase (hexanoyl-CoA) | CoA + 3-oxooctanoyl-CoA -> acetyl-CoA + hexanoyl-CoA | peroxisome | - | POT1 [YIL160C] | -
peroxisomal acyl-CoA thioesterase (6:0) | H2O + hexanoyl-CoA -> H+ + CoA + hexanoate | peroxisome | - | TES1 [YJR019C] | -
acyl-CoA oxidase (hexanoyl-CoA) | oxygen + hexanoyl-CoA -> hydrogen peroxide + trans-hex-2-enoyl-CoA | peroxisome | - | POX1 [YGL205W] | -
2-enoyl-CoA hydratase (3-hydroxyhexanoyl-CoA) | H2O + trans-hex-2-enoyl-CoA -> (R)-3-hydroxyhexanoyl-CoA | peroxisome | - | FOX2 [YKR009C] | -
3-hydroxyacyl-CoA dehydrogenase (3-oxohexanoyl-CoA) | NAD + (R)-3-hydroxyhexanoyl-CoA -> H+ + NADH + 3-oxohexanoyl-CoA | peroxisome | - | FOX2 [YKR009C] | -
acetyl-CoA C-acyltransferase (butanoyl-CoA) | CoA + 3-oxohexanoyl-CoA -> acetyl-CoA + butanoyl-CoA | peroxisome | - | POT1 [YIL160C] | -
peroxisomal acyl-CoA thioesterase (4:0) | H2O + butanoyl-CoA -> H+ + CoA + butyrate | peroxisome | - | TES1 [YJR019C] | -
acyl-CoA oxidase (butanoyl-CoA) | oxygen + butanoyl-CoA -> hydrogen peroxide + but-2-enoyl-CoA | peroxisome | - | POX1 [YGL205W] | -
2-enoyl-CoA hydratase (3-hydroxybutanoyl-CoA) | H2O + but-2-enoyl-CoA -> (R)-3-hydroxybutanoyl-CoA | peroxisome | - | FOX2 [YKR009C] | -
3-hydroxyacyl-CoA dehydrogenase (3-oxobutanoyl-CoA) | NAD + (R)-3-hydroxybutanoyl-CoA -> H+ + NADH + acetoacetyl-CoA | peroxisome | - | FOX2 [YKR009C] | -
acetyl-CoA C-acyltransferase (acetyl-CoA) | CoA + acetoacetyl-CoA -> 2 acetyl-CoA | peroxisome | - | POT1 [YIL160C] | -
fatty-acid--CoA ligase (decanoate) | decanoyl-CoA + AMP + diphosphate -> CoA + ATP + decanoate | peroxisome | - | FAA2 [YER015W] | -
fatty-acid--CoA ligase (decanoate) | CoA + ATP + decanoate -> decanoyl-CoA + AMP + diphosphate | peroxisome | - | FAA2 [YER015W] | -
peroxisomal acyl-CoA thioesterase | decanoyl-CoA + H2O -> H+ + CoA + decanoate | peroxisome | - | TES1 [YJR019C] | -
fatty-acid--CoA ligase (dodecanoate) | lauroyl-CoA + AMP + diphosphate -> CoA + ATP + laurate | peroxisome | - | FAA2 [YER015W] | -
fatty-acid--CoA ligase (dodecanoate) | CoA + ATP + laurate -> lauroyl-CoA + AMP + diphosphate | peroxisome | - | FAA2 [YER015W] | -
peroxisomal acyl-CoA thioesterase | lauroyl-CoA + H2O -> H+ + CoA + laurate | peroxisome | - | TES1 [YJR019C] | -
fatty-acid--CoA ligase (tetradecanoate) | myristoyl-CoA + AMP + diphosphate -> CoA + ATP + myristate | peroxisome | - | FAA2 [YER015W] | -
fatty-acid--CoA ligase (tetradecanoate) | CoA + ATP + myristate -> myristoyl-CoA + AMP + diphosphate | peroxisome | - | FAA2 [YER015W] | -
peroxisomal acyl-CoA thioesterase | myristoyl-CoA + H2O -> H+ + CoA + myristate | peroxisome | - | TES1 [YJR019C] | -
fatty-acid--CoA ligase (hexadecanoate) | palmitoyl-CoA + AMP + diphosphate -> CoA + ATP + palmitate | peroxisome | - | FAA2 [YER015W] | -
fatty-acid--CoA ligase (hexadecanoate) | CoA + ATP + palmitate -> palmitoyl-CoA + AMP + diphosphate | peroxisome | - | FAA2 [YER015W] | -
peroxisomal acyl-CoA thioesterase | palmitoyl-CoA + H2O -> H+ + CoA + palmitate | peroxisome | - | TES1 [YJR019C] | -
peroxisomal acyl-CoA thioesterase | stearoyl-CoA + H2O -> H+ + CoA + stearate | peroxisome | - | TES1 [YJR019C] | -
fatty-acid--CoA ligase (octadecanoate), peroxisome | CoA + ATP + stearate -> stearoyl-CoA + AMP + diphosphate | peroxisome | - | FAA2 [YER015W] | -
fatty-acid--CoA ligase (octadecanoate), peroxisome | stearoyl-CoA + AMP + diphosphate -> CoA + ATP + stearate | peroxisome | - | FAA2 [YER015W] | -
adenosine monophosphate deaminase | H+ + H2O + AMP -> ammonium + IMP | cytoplasm | - | AMD1 [YML035C] | -
adenylate cyclase | ATP -> 3',5'-cyclic AMP + diphosphate | cytoplasm | - | CYR1 [YJL005W] | -
3',5'-cyclic-nucleotide phosphodiesterase | H2O + 3',5'-cyclic AMP -> H+ + AMP | cytoplasm | - | PDE1 [YGL248W] | -
3',5'-cyclic-nucleotide phosphodiesterase | H2O + 3',5'-cyclic AMP -> H+ + AMP | cytoplasm | - | PDE2 [YOR360C] | -
adenylate kinase | AMP + ATP -> 2 ADP | cytoplasm | - | FAP7 [YDL166C] | -
adenylate kinase | AMP + ATP -> 2 ADP | cytoplasm | - | ADK1 [YDR226W] | -
adenylate kinase | AMP + ATP -> 2 ADP | mitochondrion | - | ADK2 [YER170W] | -
adenylate kinase (GTP) | AMP + GTP -> ADP + GDP | mitochondrion | - | ADK2 [YER170W] | -
adenylate kinase (GTP) | ADP + GDP -> AMP + GTP | mitochondrion | - | ADK2 [YER170W] | -
ADP-ribose 2,3-cyclic phosphodiesterase | H+ + H2O + 2',3'-cyclic AMP -> adenosine 2'-phosphate | cytoplasm | - | CPD1 [YGR247W] | -
alkaline phosphatase | H2O + adenosine 2'-phosphate -> phosphate + adenosine | cytoplasm | - | - | -
mitochondrial alcohol dehydrogenase | H+ + NADH + acetaldehyde -> NAD + ethanol | mitochondrion | - | ADH4 [YGL256W] | -
mitochondrial alcohol dehydrogenase | H+ + NADH + acetaldehyde -> NAD + ethanol | mitochondrion | - | ADH3 [YMR083W] | -
aldehyde dehydrogenase (2-methylbutanol, NAD) | H+ + NADH + 2-methylbutanal -> NAD + 2-methylbutanol | mitochondrion | - | ADH4 [YGL256W] | -
aldehyde dehydrogenase (2-methylbutanol, NAD) | H+ + NADH + 2-methylbutanal -> NAD + 2-methylbutanol | mitochondrion | - | ADH3 [YMR083W] | -
aldehyde dehydrogenase (2-phenylethanol, NAD) | H+ + NADH + phenylacetaldehyde -> NAD + 2-phenylethanol | mitochondrion | - | ADH4 [YGL256W] | -
aldehyde dehydrogenase (2-phenylethanol, NAD) | H+ + NADH + phenylacetaldehyde -> NAD + 2-phenylethanol | mitochondrion | - | ADH3 [YMR083W] | -
aldehyde dehydrogenase (acetylaldehyde, NAD) | H2O + NAD + acetaldehyde -> 2 H+ + NADH + acetate | mitochondrion | - | ALD4 [YOR374W] | -
aldehyde dehydrogenase (indole-3-acetaldehyde, NAD) | H2O + NAD + indol-3-ylacetaldehyde -> 2 H+ + NADH + indole-3-acetate | mitochondrion | - | ALD4 [YOR374W] | -
aldehyde dehydrogenase (isoamyl alcohol, NAD) | H+ + NADH + 3-methylbutanal -> NAD + isoamylol | mitochondrion | - | ADH4 [YGL256W] | -
aldehyde dehydrogenase (isoamyl alcohol, NAD) | H+ + NADH + 3-methylbutanal -> NAD + isoamylol | mitochondrion | - | ADH3 [YMR083W] | -
aldehyde dehydrogenase (isobutyl alcohol, NAD) | H+ + NADH + isobutyraldehyde -> NAD + isobutanol | mitochondrion | - | ADH4 [YGL256W] | -
aldehyde dehydrogenase (isobutyl alcohol, NAD) | H+ + NADH + isobutyraldehyde -> NAD + isobutanol | mitochondrion | - | ADH3 [YMR083W] | -
aldehyde dehydrogenase (tryptophol, NAD) | H+ + NADH + indol-3-ylacetaldehyde -> NAD + tryptophol | mitochondrion | - | ADH4 [YGL256W] | -
aldehyde dehydrogenase (tryptophol, NAD) | H+ + NADH + indol-3-ylacetaldehyde -> NAD + tryptophol | mitochondrion | - | ADH3 [YMR083W] | -
alpha 1,2-mannosyltransferase | beta-D-mannosyldiacetylchitobiosyldiphosphodolichol + GDP-alpha-D-mannose -> alpha-D-mannosyl-beta-D-mannosyldiacetylchitobiosyldiphosphodolichol + GDP + H+ | Golgi | - | KTR4 [YBR199W] | -
alpha 1,2-mannosyltransferase | beta-D-mannosyldiacetylchitobiosyldiphosphodolichol + GDP-alpha-D-mannose -> alpha-D-mannosyl-beta-D-mannosyldiacetylchitobiosyldiphosphodolichol + GDP + H+ | Golgi | - | KTR3 [YBR205W] | -
alpha 1,2-mannosyltransferase | beta-D-mannosyldiacetylchitobiosyldiphosphodolichol + GDP-alpha-D-mannose -> alpha-D-mannosyl-beta-D-mannosyldiacetylchitobiosyldiphosphodolichol + GDP + H+ | Golgi | - | KRE2 [YDR483W] | -
alpha 1,2-mannosyltransferase | beta-D-mannosyldiacetylchitobiosyldiphosphodolichol + GDP-alpha-D-mannose -> alpha-D-mannosyl-beta-D-mannosyldiacetylchitobiosyldiphosphodolichol + GDP + H+ | Golgi | - | YUR1 [YJL139C] | -
alpha 1,2-mannosyltransferase | beta-D-mannosyldiacetylchitobiosyldiphosphodolichol + GDP-alpha-D-mannose -> alpha-D-mannosyl-beta-D-mannosyldiacetylchitobiosyldiphosphodolichol + GDP + H+ | Golgi | - | KTR2 [YKR061W] | -
alpha 1,2-mannosyltransferase | beta-D-mannosyldiacetylchitobiosyldiphosphodolichol + GDP-alpha-D-mannose -> alpha-D-mannosyl-beta-D-mannosyldiacetylchitobiosyldiphosphodolichol + GDP + H+ | Golgi | - | KTR5 [YNL029C] | -
alpha 1,2-mannosyltransferase | beta-D-mannosyldiacetylchitobiosyldiphosphodolichol + GDP-alpha-D-mannose -> alpha-D-mannosyl-beta-D-mannosyldiacetylchitobiosyldiphosphodolichol + GDP + H+ | Golgi | - | KTR1 [YOR099W] | -
alpha 1,2-mannosyltransferase | beta-D-mannosyldiacetylchitobiosyldiphosphodolichol + GDP-alpha-D-mannose -> alpha-D-mannosyl-beta-D-mannosyldiacetylchitobiosyldiphosphodolichol + GDP + H+ | Golgi | - | KTR6 [YPL053C] | -
alpha,alpha-trehalase | H2O + trehalose -> 2 D-glucose | vacuole | - | ATH1 [YPR026W] | -
alpha,alpha-trehalase | H2O + trehalose -> 2 D-glucose | vacuole | - | NTH2 [YBR001C] | -
alpha-glucosidase | H2O + maltose -> 2 D-glucose | cytoplasm | - | MAL32 [YBR299W] | -
alpha-glucosidase | H2O + maltose -> 2 D-glucose | cytoplasm | - | IMA1 [YGR287C] | -
alpha-glucosidase | H2O + maltose -> 2 D-glucose | cytoplasm | - | MAL12 [YGR292W] | -
alpha-glucosidase | H2O + maltose -> 2 D-glucose | cytoplasm | - | IMA3 [YIL172C] | -
alpha-glucosidase | H2O + maltose -> 2 D-glucose | cytoplasm | - | IMA5 [YJL216C] | -
alpha-glucosidase | H2O + maltose -> 2 D-glucose | cytoplasm | - | IMA4 [YJL221C] | -
amidase | H2O + 4-guanidinobutanamide -> ammonium + 4-guanidinobutanoic acid | cytoplasm | - | AMD2 [YDR242W] | -
amidase | H2O + 4-guanidinobutanamide -> ammonium + 4-guanidinobutanoic acid | cytoplasm | - | HER2 [YMR293C] | -
Aminobutyraldehyde dehydrogenase | H2O + NAD + 4-aminobutanal -> 2 H+ + NADH + gamma-aminobutyrate | mitochondrion | - | ALD4 [YOR374W] | -
Ap4A hydrolase | 2 H+ + 2 ADP -> H2O + P(1),P(4)-bis(5'-adenosyl) tetraphosphate | cytoplasm | - | HNT2 [YDR305C] | -
Ap4A hydrolase | H2O + P(1),P(4)-bis(5'-adenosyl) tetraphosphate -> 2 H+ + 2 ADP | cytoplasm | - | HNT2 [YDR305C] | -
arabinose reductase | H+ + NADPH + L-arabinose -> NADP(+) + L-arabinitol | cytoplasm | - | GRE3 [YHR104W] | -
L-arabinitol:NAD+ 4-oxidoreductase (L-xylulose-forming) | NAD + L-arabinitol -> H+ + NADH + L-xylulose | cytoplasm | - | - | -
arginyl-tRNA synthetase | ATP + L-arginine + tRNA(Arg) -> AMP + diphosphate + Arg-tRNA(Arg) | mitochondrion | - | MSR1 [YHR091C] | -
asparaginyl-tRNA synthetase, miotchondrial | ATP + L-asparagine + tRNA(Asn) -> AMP + diphosphate + Asn-tRNA(Asn) | mitochondrion | - | SLM5 [YCR024C] | -
ATP adenylyltransferase | H+ + ADP + ATP -> phosphate + P(1),P(4)-bis(5'-adenosyl) tetraphosphate | cytoplasm | - | APA2 [YDR530C] | -
ATP adenylyltransferase | H+ + ADP + GTP -> phosphate + P1-(5'-adenosyl),P4-(5'-guanosyl) tetraphosphate | cytoplasm | - | APA1 [YCL050C] | -
ATP adenylyltransferase | H+ + GDP + GTP -> phosphate + P(1),P(4)-bis(5'-guanosyl) tetraphosphate | cytoplasm | - | APA1 [YCL050C] | -
C-s24 sterol reductase | H+ + NADPH + ergosta-5,7,22,24(28)-tetraen-3beta-ol -> NADP(+) + ergosterol | endoplasmic reticulum | - | ERG4 [YGL012W] | -
carnitine O-acetyltransferase | CoA + O-acetylcarnitine -> acetyl-CoA + (R)-carnitine | mitochondrion | - | CAT2 [YML042W] | -
catalase | 2 hydrogen peroxide -> 2 H2O + oxygen | cytoplasm | - | CTT1 [YGR088W] | -
catalase | 2 hydrogen peroxide -> oxygen + 2 H2O | peroxisome | - | CTA1 [YDR256C] | -
D-arabinose 1-dehydrogenase (NAD) | NAD + D-arabinose -> H+ + NADH + D-arabinono-1,4-lactone | cytoplasm | - | ARA2 [YMR041C] | -
D-sorbitol dehydrogenase (D-fructose producing) | NAD + D-glucitol -> H+ + NADH + D-fructose | cytoplasm | - | SOR2 [YDL246C] | -
D-sorbitol dehydrogenase (D-fructose producing) | NAD + D-glucitol -> H+ + NADH + D-fructose | cytoplasm | - | SOR1 [YJR159W] | -
deoxyribokinase | ATP + 2-deoxy-D-ribose -> H+ + ADP + 2-deoxy-D-ribose 5-phosphate | cytoplasm | - | RBK1 [YCR036W] | -
dihydrofolate reductase | H+ + NADPH + dihydrofolic acid -> THF + NADP(+) | mitochondrion | - | DFR1 [YOR236W] | -
dihydroneopterin aldolase | 7,8-dihydroneopterin -> 2-amino-6-(hydroxymethyl)-7,8-dihydropteridin-4-ol + glycolaldehyde | mitochondrion | - | FOL1 [YNL256W] | -
2-amino-4-hydroxy-6-hydroxymethyldihydropteridine diphosphokinase | 2-amino-6-(hydroxymethyl)-7,8-dihydropteridin-4-ol + ATP -> H+ + (2-amino-4-hydroxy-7,8-dihydropteridin-6-yl)methyl trihydrogen diphosphate + AMP | mitochondrion | - | FOL1 [YNL256W] | -
dihydropteroate synthase | (2-amino-4-hydroxy-7,8-dihydropteridin-6-yl)methyl trihydrogen diphosphate + 4-aminobenzoate -> diphosphate + 7,8-dihydropteroate | mitochondrion | - | FOL1 [YNL256W] | -
dihydropteroate synthase | 2-amino-6-(hydroxymethyl)-7,8-dihydropteridin-4-ol + 4-aminobenzoate -> H2O + 7,8-dihydropteroate | mitochondrion | - | FOL1 [YNL256W] | -
endopolygalacturonase | H2O + pectin -> D-galacturonate | extracellular | - | PGU1 [YJR153W] | -
ethanolamine kinase | ATP + ethanolamine -> H+ + ADP + O-phosphoethanolamine | cytoplasm | - | EKI1 [YDR147W] | -
ethanolamine kinase | ATP + ethanolamine -> H+ + ADP + O-phosphoethanolamine | cytoplasm | - | CKI1 [YLR133W] | -
exo-1,3-beta-glucan glucohydrase | H2O + (1->3)-beta-D-glucan -> D-glucose | extracellular | - | EXG2 [YDR261C] | -
alpha-glucosidase | H2O + turanose <-> D-glucose + D-fructose | extracellular | - | - | -
exo-1,3-beta-glucan glucohydrase | H2O + (1->3)-beta-D-glucan -> D-glucose | extracellular | - | BGL2 [YGR282C] | -
exo-1,3-beta-glucan glucohydrase | H2O + (1->3)-beta-D-glucan -> D-glucose | extracellular | - | EXG1 [YLR300W] | -
exo-1,3-beta-glucan glucohydrase | H2O + (1->3)-beta-D-glucan -> D-glucose | extracellular | - | DSE4 [YNR067C] | -
exo-1,3-beta-glucan glucohydrase | H2O + (1->3)-beta-D-glucan -> D-glucose | extracellular | - | SPR1 [YOR190W] | -
glucan 1,4-alpha-glucosidase, vacuole | H2O + glycogen -> D-glucose | vacuole | - | SGA1 [YIL099W] | -
glycerophosphodiester phosphodiesterase (glycerophosphocholine) | H2O + sn-glycero-3-phosphocholine -> H+ + choline + glycerol 3-phosphate | cytoplasm | - | GDE1 [YPL110C] | -
choline kinase | ATP + choline -> H+ + ADP + choline phosphate | cytoplasm | - | CKI1 [YLR133W] | -
GTP cyclohydrolase I | H2O + GTP -> H+ + formate + 7,8-dihydroneopterin 3'-triphosphate | cytoplasm | - | FOL2 [YGR267C] | -
alkaline phosphatase (dihydroneopterin) | 3 H2O + 7,8-dihydroneopterin 3'-triphosphate -> 2 H+ + 3 phosphate + 7,8-dihydroneopterin | cytoplasm | - | PHO8 [YDR481C] | -
dihydroneopterin triphosphate pyrophosphatase | H2O + 7,8-dihydroneopterin 3'-triphosphate -> H+ + diphosphate + 7,8-dihydroneopterin 3'-phosphate | cytoplasm | - | - | -
dihydroneopterin monophosphate dephosphorylase | H2O + 7,8-dihydroneopterin 3'-phosphate -> phosphate + 7,8-dihydroneopterin | cytoplasm | - | GET3 [YDL100C] | -
GTP cyclohydrolase II | 3 H2O + GTP -> 2 H+ + formate + 2,5-diamino-4-hydroxy-6-(5-phosphoribosylamino)pyrimidine + diphosphate | cytoplasm | - | RIB1 [YBL033C] | -
2,5-diamino-6-ribosylamino-4(3H)-pyrimidinone 5'-phosphate reductase (NADPH) | H+ + 2,5-diamino-4-hydroxy-6-(5-phosphoribosylamino)pyrimidine + NADPH -> 2,5-diamino-6-(5-phosphono)ribitylamino-4(3H)-pyrimidinone + NADP(+) | cytoplasm | - | RIB7 [YBR153W] | -
2,5-diamino-6-ribitylamino-4(3H)-pyrimidinone 5'-phosphate deaminase | H+ + H2O + 2,5-diamino-6-(5-phosphono)ribitylamino-4(3H)-pyrimidinone -> 5-amino-6-(5-phosphoribitylamino)uracil + ammonium | cytoplasm | - | RIB2 [YOL066C] | -
pyrimidine phosphatase | H2O + 5-amino-6-(5-phosphoribitylamino)uracil -> phosphate + 5-amino-6-(D-ribitylamino)uracil | cytoplasm | - | - | -
hexokinase (D-mannose:ATP) | ATP + D-mannose -> H+ + ADP + D-mannose 6-phosphate | cytoplasm | - | NGK1 [YLR446W] | -
hexokinase (D-mannose:ATP) | ATP + D-mannose -> H+ + ADP + D-mannose 6-phosphate | cytoplasm | - | HXK1 [YFR053C] | -
hexokinase (D-mannose:ATP) | ATP + D-mannose -> H+ + ADP + D-mannose 6-phosphate | cytoplasm | - | HXK2 [YGL253W] | -
histidyl-tRNA synthetase | ATP + L-histidine + tRNA(His) -> AMP + diphosphate + His-tRNA(His) | mitochondrion | - | HTS1 [YPR033C] | -
hydrogen peroxide reductase (thioredoxin) | hydrogen peroxide + TRX1 -> 2 H2O + TRX1 disulphide | peroxisome | - | TRX2 [YGR209C] and AHP1 [YLR109W] | -
hydrogen peroxide reductase (thioredoxin) | hydrogen peroxide + TRX1 -> 2 H2O + TRX1 disulphide | peroxisome | - | TRX1 [YLR043C] and AHP1 [YLR109W] | -
hydroxyacylglutathione hydrolase | H2O + (R)-S-lactoylglutathione -> (R)-lactate + H+ + glutathione | mitochondrion | - | GLO4 [YOR040W] | -
(R)-lactate:ferricytochrome-c 2-oxidoreductase | 2 ferricytochrome c + (R)-lactate -> 2 ferrocytochrome c + pyruvate | mitochondrion | - | DLD2 [YDL178W] and CYC7 [YEL039C] | -
ferrocytochrome-c:hydrogen-peroxide oxidoreductase | 2 ferrocytochrome c + hydrogen peroxide -> 2 ferricytochrome c + 2 H2O | mitochondrion | - | CYC7 [YEL039C] and CCP1 [YKR066C] | -
(R)-lactate:ferricytochrome-c 2-oxidoreductase | 2 ferricytochrome c + (R)-lactate -> 2 ferrocytochrome c + pyruvate | mitochondrion | - | DLD2 [YDL178W] and CYC1 [YJR048W] | -
ferrocytochrome-c:hydrogen-peroxide oxidoreductase | 2 ferrocytochrome c + hydrogen peroxide -> 2 ferricytochrome c + 2 H2O | mitochondrion | - | CYC1 [YJR048W] and CCP1 [YKR066C] | -
glutathione peroxidase, mitochondria | hydrogen peroxide + 2 glutathione -> 2 H2O + glutathione disulfide | mitochondrion | - | GRX5 [YPL059W] | -
glutathione oxidoreductase | H+ + NADPH + glutathione disulfide -> NADP(+) + 2 glutathione | mitochondrion | - | GRX5 [YPL059W] and GLR1 [YPL091W] | -
Glutathione S-transferase 1 (EC 2.5.1.18) (GST-I) | glutathione + RX -> HX + R-S-glutathione | mitochondrion | - | GTT2 [YLL060C] | -
Glutathione S-transferase 1 (EC 2.5.1.18) (GST-I) | HX + R-S-glutathione -> glutathione + RX | mitochondrion | - | GTT2 [YLL060C] | -
glutathione peroxidase, mitochondria | 2 H2O + glutathione disulfide -> hydrogen peroxide + 2 glutathione | mitochondrion | - | GRX5 [YPL059W] | -
inorganic diphosphatase | H2O + diphosphate -> H+ + 2 phosphate | cytoplasm | - | IPP1 [YBR011C] | -
inorganic diphosphatase | H2O + diphosphate -> H+ + 2 phosphate | mitochondrion | - | PPA2 [YMR267W] | -
IPS phospholipase C | H2O + mannosylinositol phosphorylceramide A (C24) -> ceramide-1 (C24) + mannose-1D-myo-inositol 1-phosphate | endoplasmic reticulum | - | ISC1 [YER019W] | -
ceramide-1 hydroxylase (24C) | H+ + NADPH + ceramide-1 (C24) + oxygen -> NADP(+) + ceramide-2 (C24) + H2O | endoplasmic reticulum | - | SUR2 [YDR297W] | -
ceramide-3 synthase (24C) | H+ + NADPH + ceramide-2 (C24) + oxygen -> NADP(+) + H2O + ceramide-3 (C24) | endoplasmic reticulum | - | SCS7 [YMR272C] | -
ceramide-4 synthase (24C) | H+ + NADPH + oxygen + ceramide-3 (C24) -> NADP(+) + H2O + ceramide-4 (C24) | endoplasmic reticulum | - | SCS7 [YMR272C] | -
dihydroceramidase | ceramide-2 (C24) -> phytosphingosine + lignoceric acid | endoplasmic reticulum | - | YDC1 [YPL087W] | -